One subsystem of AGORA2 Escherichia coli KTE66, a genome-scale metabolic model of Escherichia coli KTE66, version 2.01: 15 reactions and 22 genes.

reaction | equation | compartment | EC | gene rule | PMID
4-amino-5-hydroxymethyl-2-methylpyrimidine synthetase | 5-amino-1-(5-phospho-D-ribosyl)imidazole + Water -> 4-Amino-5-hydroxymethyl-2-methylpyrimidine + glycolaldehyde + 0.5 O2 + hydrogenphosphate | cytosol | - | A1U5_RS00800 | -
hydroxymethylpyrimidine kinase (ATP) | 4-Amino-5-hydroxymethyl-2-methylpyrimidine + ATP -> 4-Amino-2-methyl-5-phosphomethylpyrimidine + ADP + proton | cytosol | 2.7.1.49 | A1U5_RS11460 | -
phosphomethylpyrimidine kinase | 4-Amino-2-methyl-5-phosphomethylpyrimidine + ATP -> 2-Methyl-4-amino-5-hydroxymethylpyrimidine diphosphate + ADP | cytosol | 2.7.4.7 | 1182673.3.2559_18.peg | -
thiamine-phosphate diphosphorylase | 2-Methyl-4-amino-5-hydroxymethylpyrimidine diphosphate + 4-Methyl-5-(2-phosphoethyl)-thiazole + proton -> Diphosphate + Thiamin monophosphate | cytosol | 2.5.1.3 | A1U5_RS00805 | -
Thiamin Phosphatase | Water + Thiamin monophosphate -> hydrogenphosphate + Thiamin | cytosol | 3.1.3.1, 3.1.3.100, 3.1.3.2 | WP_001307855.1 | -
thiamine kinase | ATP + Thiamin -> ADP + proton + Thiamin monophosphate | cytosol | 2.7.1.89 | A1U5_RS16420 or WP_001116590.1 | -
thiamine-phosphate kinase | ATP + Thiamin monophosphate -> ADP + Thiamine diphosphate | cytosol | 2.7.4.16 | A1U5_RS19825 | -
Thiamine-phosphate diphosphorylase | 2-Methyl-4-amino-5-hydroxymethylpyrimidine diphosphate + 4-Methyl-5-[2-(phosphonooxy)ethyl]-1,3-thiazole-2-carboxylate + 2 proton <-> Carbon dioxide + Diphosphate + Thiamin monophosphate | cytosol | - | 1182673.3.4795_5.peg | -
thiaminase | Water + Thiamin -> 4-Amino-5-hydroxymethyl-2-methylpyrimidine + 4-Methyl-5-(2-hydroxyethyl)-thiazole + proton | cytosol | 3.5.99.2 | WP_001558811.1 or WP_001559986.1 or A1U5_RS18475 | -
hydroxyethylthiazole kinase | 4-Methyl-5-(2-hydroxyethyl)-thiazole + ATP -> 4-Methyl-5-(2-phosphoethyl)-thiazole + ADP + proton | cytosol | 2.7.1.50 | WP_001559422.1 or A1U5_RS11455 | -
4-amino-2-methyl-5-phosphomethylpyrimidine synthetase | 5-amino-1-(5-phospho-D-ribosyl)imidazole + Water + Nicotinamide adenine dinucleotide -> 4-Amino-2-methyl-5-phosphomethylpyrimidine + 2 Formate + 3 proton + Nicotinamide adenine dinucleotide - reduced | cytosol | - | - | -
4-amino-2-methyl-5-phosphomethylpyrimidine synthetase | 5-amino-1-(5-phospho-D-ribosyl)imidazole + S-Adenosyl-L-methionine -> 4-Amino-2-methyl-5-phosphomethylpyrimidine + carbon monoxide + 5-Deoxyadenosine + Formate + 2 proton + L-methionine | cytosol | - | 1182673.3.4796_16.peg | -
tRNA uracil 4-sulfurtransferase | Adenylyl-[ThiS protein] + S-sulfanylcysteine-[IscS protein] + Nicotinamide adenine dinucleotide phosphate - reduced <-> AMP + HS-[IscS protein] + Nicotinamide adenine dinucleotide phosphate + Thiocarboxy-[ThiS protein] | cytosol | - | 1182673.3.802_15.peg | -
Thiazole synthase | 1-deoxy-D-xylulose 5-phosphate + Iminoglycine + Thiocarboxy-[ThiS protein] <-> 2-[(2R,5Z)-2-Carboxy-4-methylthiazol-5(2H)-ylidene]ethyl phosphate + 2 Water + proton + [ThiS protein] | cytosol | - | 1182673.3.4792.peg | -
thiazole phosphate synthesis | ATP + L-cysteine + 1-deoxy-D-xylulose 5-phosphate + L-tyrosine -> 4-Hydroxy-benzyl alcohol + 4-Methyl-5-(2-phosphoethyl)-thiazole + L-alanine + AMP + Carbon dioxide + Water + proton + Diphosphate | cytosol | - | A1U5_RS00820 and unknown gene and (WP_001560238.1 or A1U5_RS00815) and WP_000144575.1 and unknown gene and A1U5_RS00810 | -

Subsystem: Thiamine metabolism